One subsystem of Model Exported from COBRA Toolbox (hongzhonglu/yeast_GEM_multi_omics_analysis), a genome-scale metabolic model of Saccharomyces cerevisiae S288C: 93 reactions and 6 genes.

- GDP-alpha-D-mannose + inositol-P-ceramide B' (C24) => GDP + H+ + mannosylinositol phosphorylceramide B' (C24) in the cytoplasm. MIPC synthase, encoded by (CSG2 [YBR036C] and CSH1 [YBR161W]) or (CSG2 [YBR036C] and SUR1 [YPL057C]). model.S(604,599) curated (PR #222)
- mannosylinositol phosphorylceramide B' (C24) + 1-phosphatidyl-1D-myo-inositol (1-16:0, 2-16:1) => inositol phosphomannosylinositol phosphoceramide B' (C24) + diglyceride (1-16:0, 2-16:1) in the cytoplasm. inositolphosphotransferase (PI (1-16:0, 2-16:1) MIPC-B' (C24)), encoded by IPT1 [YDR072C].
- mannosylinositol phosphorylceramide B' (C24) + 1-phosphatidyl-1D-myo-inositol (1-16:1, 2-16:1) => inositol phosphomannosylinositol phosphoceramide B' (C24) + diglyceride (1-16:1, 2-16:1) in the cytoplasm. inositolphosphotransferase (PI (1-16:1, 2-16:1) MIPC-B' (C24)), encoded by IPT1 [YDR072C].
- mannosylinositol phosphorylceramide B' (C24) + 1-phosphatidyl-1D-myo-inositol (1-18:0, 2-16:1) => inositol phosphomannosylinositol phosphoceramide B' (C24) + diglyceride (1-18:0, 2-16:1) in the cytoplasm. inositolphosphotransferase (PI (1-18:0, 2-16:1) MIPC-B' (C24)), encoded by IPT1 [YDR072C].
- mannosylinositol phosphorylceramide B' (C24) + 1-phosphatidyl-1D-myo-inositol (1-18:1, 2-16:1) => inositol phosphomannosylinositol phosphoceramide B' (C24) + diglyceride (1-18:1, 2-16:1) in the cytoplasm. inositolphosphotransferase (PI (1-18:1, 2-16:1) MIPC-B' (C24)), encoded by IPT1 [YDR072C].
- mannosylinositol phosphorylceramide B' (C24) + 1-phosphatidyl-1D-myo-inositol (1-16:0, 2-18:1) => inositol phosphomannosylinositol phosphoceramide B' (C24) + diglyceride (1-16:0, 2-18:1) in the cytoplasm. inositolphosphotransferase (PI (1-16:0, 2-18:1) MIPC-B' (C24)), encoded by IPT1 [YDR072C].
- mannosylinositol phosphorylceramide B' (C24) + 1-phosphatidyl-1D-myo-inositol (1-16:1, 2-18:1) => inositol phosphomannosylinositol phosphoceramide B' (C24) + diglyceride (1-16:1, 2-18:1) in the cytoplasm. inositolphosphotransferase (PI (1-16:1, 2-18:1) MIPC-B' (C24)), encoded by IPT1 [YDR072C].
- mannosylinositol phosphorylceramide B' (C24) + 1-phosphatidyl-1D-myo-inositol (1-18:0, 2-18:1) => inositol phosphomannosylinositol phosphoceramide B' (C24) + diglyceride (1-18:0, 2-18:1) in the cytoplasm. inositolphosphotransferase (PI (1-18:0, 2-18:1) MIPC-B' (C24)), encoded by IPT1 [YDR072C].
- mannosylinositol phosphorylceramide B' (C24) + 1-phosphatidyl-1D-myo-inositol (1-18:1, 2-18:1) => inositol phosphomannosylinositol phosphoceramide B' (C24) + diglyceride (1-18:1, 2-18:1) in the cytoplasm. inositolphosphotransferase (PI (1-18:1, 2-18:1) MIPC-B' (C24)), encoded by IPT1 [YDR072C].
- GDP-alpha-D-mannose + inositol-P-ceramide B' (C26) => GDP + H+ + mannosylinositol phosphorylceramide B' (C26) in the cytoplasm. MIPC synthase, encoded by (CSG2 [YBR036C] and CSH1 [YBR161W]) or (CSG2 [YBR036C] and SUR1 [YPL057C]). model.S(604,600) curated (PR #222)
- mannosylinositol phosphorylceramide B' (C26) + 1-phosphatidyl-1D-myo-inositol (1-16:0, 2-16:1) => inositol phosphomannosylinositol phosphoceramide B' (C26) + diglyceride (1-16:0, 2-16:1) in the cytoplasm. inositolphosphotransferase (PI (1-16:0, 2-16:1) MIPC-B' (C26)), encoded by IPT1 [YDR072C].
- mannosylinositol phosphorylceramide B' (C26) + 1-phosphatidyl-1D-myo-inositol (1-16:1, 2-16:1) => inositol phosphomannosylinositol phosphoceramide B' (C26) + diglyceride (1-16:1, 2-16:1) in the cytoplasm. inositolphosphotransferase (PI (1-16:1, 2-16:1) MIPC-B' (C26)), encoded by IPT1 [YDR072C].
- mannosylinositol phosphorylceramide B' (C26) + 1-phosphatidyl-1D-myo-inositol (1-18:0, 2-16:1) => inositol phosphomannosylinositol phosphoceramide B' (C26) + diglyceride (1-18:0, 2-16:1) in the cytoplasm. inositolphosphotransferase (PI (1-18:0, 2-16:1) MIPC-B' (C26)), encoded by IPT1 [YDR072C].
- mannosylinositol phosphorylceramide B' (C26) + 1-phosphatidyl-1D-myo-inositol (1-18:1, 2-16:1) => inositol phosphomannosylinositol phosphoceramide B' (C26) + diglyceride (1-18:1, 2-16:1) in the cytoplasm. inositolphosphotransferase (PI (1-18:1, 2-16:1) MIPC-B' (C26)), encoded by IPT1 [YDR072C].
- mannosylinositol phosphorylceramide B' (C26) + 1-phosphatidyl-1D-myo-inositol (1-16:0, 2-18:1) => inositol phosphomannosylinositol phosphoceramide B' (C26) + diglyceride (1-16:0, 2-18:1) in the cytoplasm. inositolphosphotransferase (PI (1-16:0, 2-18:1) MIPC-B' (C26)), encoded by IPT1 [YDR072C].
- mannosylinositol phosphorylceramide B' (C26) + 1-phosphatidyl-1D-myo-inositol (1-16:1, 2-18:1) => inositol phosphomannosylinositol phosphoceramide B' (C26) + diglyceride (1-16:1, 2-18:1) in the cytoplasm. inositolphosphotransferase (PI (1-16:1, 2-18:1) MIPC-B' (C26)), encoded by IPT1 [YDR072C].
- mannosylinositol phosphorylceramide B' (C26) + 1-phosphatidyl-1D-myo-inositol (1-18:0, 2-18:1) => inositol phosphomannosylinositol phosphoceramide B' (C26) + diglyceride (1-18:0, 2-18:1) in the cytoplasm. inositolphosphotransferase (PI (1-18:0, 2-18:1) MIPC-B' (C26)), encoded by IPT1 [YDR072C].
- mannosylinositol phosphorylceramide B' (C26) + 1-phosphatidyl-1D-myo-inositol (1-18:1, 2-18:1) => inositol phosphomannosylinositol phosphoceramide B' (C26) + diglyceride (1-18:1, 2-18:1) in the cytoplasm. inositolphosphotransferase (PI (1-18:1, 2-18:1) MIPC-B' (C26)), encoded by IPT1 [YDR072C].
- GDP-alpha-D-mannose + inositol-P-ceramide B (C24) => GDP + H+ + mannosylinositol phosphorylceramide B (C24) in the cytoplasm. MIPC synthase, encoded by (CSG2 [YBR036C] and CSH1 [YBR161W]) or (CSG2 [YBR036C] and SUR1 [YPL057C]). model.S(604,601) curated (PR #222)
- mannosylinositol phosphorylceramide B (C24) + 1-phosphatidyl-1D-myo-inositol (1-16:0, 2-16:1) => inositol phosphomannosylinositol phosphoceramide B (C24) + diglyceride (1-16:0, 2-16:1) in the cytoplasm. inositolphosphotransferase (PI (1-16:0, 2-16:1) MIPC-B (C24)), encoded by IPT1 [YDR072C].
- mannosylinositol phosphorylceramide B (C24) + 1-phosphatidyl-1D-myo-inositol (1-16:1, 2-16:1) => inositol phosphomannosylinositol phosphoceramide B (C24) + diglyceride (1-16:1, 2-16:1) in the cytoplasm. inositolphosphotransferase (PI (1-16:1, 2-16:1) MIPC-B (C24)), encoded by IPT1 [YDR072C].
- mannosylinositol phosphorylceramide B (C24) + 1-phosphatidyl-1D-myo-inositol (1-18:0, 2-16:1) => inositol phosphomannosylinositol phosphoceramide B (C24) + diglyceride (1-18:0, 2-16:1) in the cytoplasm. inositolphosphotransferase (PI (1-18:0, 2-16:1) MIPC-B (C24)), encoded by IPT1 [YDR072C].
- mannosylinositol phosphorylceramide B (C24) + 1-phosphatidyl-1D-myo-inositol (1-18:1, 2-16:1) => inositol phosphomannosylinositol phosphoceramide B (C24) + diglyceride (1-18:1, 2-16:1) in the cytoplasm. inositolphosphotransferase (PI (1-18:1, 2-16:1) MIPC-B (C24)), encoded by IPT1 [YDR072C].
- mannosylinositol phosphorylceramide B (C24) + 1-phosphatidyl-1D-myo-inositol (1-16:0, 2-18:1) => inositol phosphomannosylinositol phosphoceramide B (C24) + diglyceride (1-16:0, 2-18:1) in the cytoplasm. inositolphosphotransferase (PI (1-16:0, 2-18:1) MIPC-B (C24)), encoded by IPT1 [YDR072C].
- mannosylinositol phosphorylceramide B (C24) + 1-phosphatidyl-1D-myo-inositol (1-16:1, 2-18:1) => inositol phosphomannosylinositol phosphoceramide B (C24) + diglyceride (1-16:1, 2-18:1) in the cytoplasm. inositolphosphotransferase (PI (1-16:1, 2-18:1) MIPC-B (C24)), encoded by IPT1 [YDR072C].
- mannosylinositol phosphorylceramide B (C24) + 1-phosphatidyl-1D-myo-inositol (1-18:0, 2-18:1) => inositol phosphomannosylinositol phosphoceramide B (C24) + diglyceride (1-18:0, 2-18:1) in the cytoplasm. inositolphosphotransferase (PI (1-18:0, 2-18:1) MIPC-B (C24)), encoded by IPT1 [YDR072C].
- mannosylinositol phosphorylceramide B (C24) + 1-phosphatidyl-1D-myo-inositol (1-18:1, 2-18:1) => inositol phosphomannosylinositol phosphoceramide B (C24) + diglyceride (1-18:1, 2-18:1) in the cytoplasm. inositolphosphotransferase (PI (1-18:1, 2-18:1) MIPC-B (C24)), encoded by IPT1 [YDR072C].
- GDP-alpha-D-mannose + inositol-P-ceramide B (C26) => GDP + H+ + mannosylinositol phosphorylceramide B (C26) in the cytoplasm. MIPC synthase, encoded by (CSG2 [YBR036C] and CSH1 [YBR161W]) or (CSG2 [YBR036C] and SUR1 [YPL057C]). model.S(604,602) curated (PR #222)
- mannosylinositol phosphorylceramide B (C26) + 1-phosphatidyl-1D-myo-inositol (1-16:0, 2-16:1) => inositol phosphomannosylinositol phosphoceramide B (C26) + diglyceride (1-16:0, 2-16:1) in the cytoplasm. inositolphosphotransferase (PI (1-16:0, 2-16:1) MIPC-B (C26)), encoded by IPT1 [YDR072C].
- mannosylinositol phosphorylceramide B (C26) + 1-phosphatidyl-1D-myo-inositol (1-16:1, 2-16:1) => inositol phosphomannosylinositol phosphoceramide B (C26) + diglyceride (1-16:1, 2-16:1) in the cytoplasm. inositolphosphotransferase (PI (1-16:1, 2-16:1) MIPC-B (C26)), encoded by IPT1 [YDR072C].
- mannosylinositol phosphorylceramide B (C26) + 1-phosphatidyl-1D-myo-inositol (1-18:0, 2-16:1) => inositol phosphomannosylinositol phosphoceramide B (C26) + diglyceride (1-18:0, 2-16:1) in the cytoplasm. inositolphosphotransferase (PI (1-18:0, 2-16:1) MIPC-B (C26)), encoded by IPT1 [YDR072C].
- mannosylinositol phosphorylceramide B (C26) + 1-phosphatidyl-1D-myo-inositol (1-18:1, 2-16:1) => inositol phosphomannosylinositol phosphoceramide B (C26) + diglyceride (1-18:1, 2-16:1) in the cytoplasm. inositolphosphotransferase (PI (1-18:1, 2-16:1) MIPC-B (C26)), encoded by IPT1 [YDR072C].
- mannosylinositol phosphorylceramide B (C26) + 1-phosphatidyl-1D-myo-inositol (1-16:0, 2-18:1) => inositol phosphomannosylinositol phosphoceramide B (C26) + diglyceride (1-16:0, 2-18:1) in the cytoplasm. inositolphosphotransferase (PI (1-16:0, 2-18:1) MIPC-B (C26)), encoded by IPT1 [YDR072C].
- mannosylinositol phosphorylceramide B (C26) + 1-phosphatidyl-1D-myo-inositol (1-16:1, 2-18:1) => inositol phosphomannosylinositol phosphoceramide B (C26) + diglyceride (1-16:1, 2-18:1) in the cytoplasm. inositolphosphotransferase (PI (1-16:1, 2-18:1) MIPC-B (C26)), encoded by IPT1 [YDR072C].
- mannosylinositol phosphorylceramide B (C26) + 1-phosphatidyl-1D-myo-inositol (1-18:0, 2-18:1) => inositol phosphomannosylinositol phosphoceramide B (C26) + diglyceride (1-18:0, 2-18:1) in the cytoplasm. inositolphosphotransferase (PI (1-18:0, 2-18:1) MIPC-B (C26)), encoded by IPT1 [YDR072C].
- mannosylinositol phosphorylceramide B (C26) + 1-phosphatidyl-1D-myo-inositol (1-18:1, 2-18:1) => inositol phosphomannosylinositol phosphoceramide B (C26) + diglyceride (1-18:1, 2-18:1) in the cytoplasm. inositolphosphotransferase (PI (1-18:1, 2-18:1) MIPC-B (C26)), encoded by IPT1 [YDR072C].
- GDP-alpha-D-mannose + inositol-P-ceramide C (C24) => GDP + H+ + mannosylinositol phosphorylceramide C (C24) in the cytoplasm. MIPC synthase, encoded by (CSG2 [YBR036C] and CSH1 [YBR161W]) or (CSG2 [YBR036C] and SUR1 [YPL057C]). model.S(604,603) curated (PR #222)
- mannosylinositol phosphorylceramide C (C24) + 1-phosphatidyl-1D-myo-inositol (1-16:0, 2-16:1) => inositol phosphomannosylinositol phosphoceramide C (C24) + diglyceride (1-16:0, 2-16:1) in the cytoplasm. inositolphosphotransferase (PI (1-16:0, 2-16:1) MIPC-C (C24)), encoded by IPT1 [YDR072C].
- mannosylinositol phosphorylceramide C (C24) + 1-phosphatidyl-1D-myo-inositol (1-16:1, 2-16:1) => inositol phosphomannosylinositol phosphoceramide C (C24) + diglyceride (1-16:1, 2-16:1) in the cytoplasm. inositolphosphotransferase (PI (1-16:1, 2-16:1) MIPC-C (C24)), encoded by IPT1 [YDR072C].
- mannosylinositol phosphorylceramide C (C24) + 1-phosphatidyl-1D-myo-inositol (1-18:0, 2-16:1) => inositol phosphomannosylinositol phosphoceramide C (C24) + diglyceride (1-18:0, 2-16:1) in the cytoplasm. inositolphosphotransferase (PI (1-18:0, 2-16:1) MIPC-C (C24)), encoded by IPT1 [YDR072C].
- mannosylinositol phosphorylceramide C (C24) + 1-phosphatidyl-1D-myo-inositol (1-18:1, 2-16:1) => inositol phosphomannosylinositol phosphoceramide C (C24) + diglyceride (1-18:1, 2-16:1) in the cytoplasm. inositolphosphotransferase (PI (1-18:1, 2-16:1) MIPC-C (C24)), encoded by IPT1 [YDR072C].
- mannosylinositol phosphorylceramide C (C24) + 1-phosphatidyl-1D-myo-inositol (1-16:0, 2-18:1) => inositol phosphomannosylinositol phosphoceramide C (C24) + diglyceride (1-16:0, 2-18:1) in the cytoplasm. inositolphosphotransferase (PI (1-16:0, 2-18:1) MIPC-C (C24)), encoded by IPT1 [YDR072C].
- mannosylinositol phosphorylceramide C (C24) + 1-phosphatidyl-1D-myo-inositol (1-16:1, 2-18:1) => inositol phosphomannosylinositol phosphoceramide C (C24) + diglyceride (1-16:1, 2-18:1) in the cytoplasm. inositolphosphotransferase (PI (1-16:1, 2-18:1) MIPC-C (C24)), encoded by IPT1 [YDR072C].
- mannosylinositol phosphorylceramide C (C24) + 1-phosphatidyl-1D-myo-inositol (1-18:0, 2-18:1) => inositol phosphomannosylinositol phosphoceramide C (C24) + diglyceride (1-18:0, 2-18:1) in the cytoplasm. inositolphosphotransferase (PI (1-18:0, 2-18:1) MIPC-C (C24)), encoded by IPT1 [YDR072C].
- mannosylinositol phosphorylceramide C (C24) + 1-phosphatidyl-1D-myo-inositol (1-18:1, 2-18:1) => inositol phosphomannosylinositol phosphoceramide C (C24) + diglyceride (1-18:1, 2-18:1) in the cytoplasm. inositolphosphotransferase (PI (1-18:1, 2-18:1) MIPC-C (C24)), encoded by IPT1 [YDR072C].
- GDP-alpha-D-mannose + inositol-P-ceramide D (C24) => GDP + H+ + mannosylinositol phosphorylceramide D (C24) in the cytoplasm. MIPC synthase, encoded by (CSG2 [YBR036C] and CSH1 [YBR161W]) or (CSG2 [YBR036C] and SUR1 [YPL057C]). model.S(604,605) curated (PR #222)
- mannosylinositol phosphorylceramide D (C24) + 1-phosphatidyl-1D-myo-inositol (1-16:0, 2-16:1) => inositol phosphomannosylinositol phosphoceramide D (C24) + diglyceride (1-16:0, 2-16:1) in the cytoplasm. inositolphosphotransferase (PI (1-16:0, 2-16:1) MIPC-D (C24)), encoded by IPT1 [YDR072C].
- mannosylinositol phosphorylceramide D (C24) + 1-phosphatidyl-1D-myo-inositol (1-16:1, 2-16:1) => inositol phosphomannosylinositol phosphoceramide D (C24) + diglyceride (1-16:1, 2-16:1) in the cytoplasm. inositolphosphotransferase (PI (1-16:1, 2-16:1) MIPC-D (C24)), encoded by IPT1 [YDR072C].
- mannosylinositol phosphorylceramide D (C24) + 1-phosphatidyl-1D-myo-inositol (1-18:0, 2-16:1) => inositol phosphomannosylinositol phosphoceramide D (C24) + diglyceride (1-18:0, 2-16:1) in the cytoplasm. inositolphosphotransferase (PI (1-18:0, 2-16:1) MIPC-D (C24)), encoded by IPT1 [YDR072C].
- mannosylinositol phosphorylceramide D (C24) + 1-phosphatidyl-1D-myo-inositol (1-18:1, 2-16:1) => inositol phosphomannosylinositol phosphoceramide D (C24) + diglyceride (1-18:1, 2-16:1) in the cytoplasm. inositolphosphotransferase (PI (1-18:1, 2-16:1) MIPC-D (C24)), encoded by IPT1 [YDR072C].
- mannosylinositol phosphorylceramide D (C24) + 1-phosphatidyl-1D-myo-inositol (1-16:0, 2-18:1) => inositol phosphomannosylinositol phosphoceramide D (C24) + diglyceride (1-16:0, 2-18:1) in the cytoplasm. inositolphosphotransferase (PI (1-16:0, 2-18:1) MIPC-D (C24)), encoded by IPT1 [YDR072C].
- mannosylinositol phosphorylceramide D (C24) + 1-phosphatidyl-1D-myo-inositol (1-16:1, 2-18:1) => inositol phosphomannosylinositol phosphoceramide D (C24) + diglyceride (1-16:1, 2-18:1) in the cytoplasm. inositolphosphotransferase (PI (1-16:1, 2-18:1) MIPC-D (C24)), encoded by IPT1 [YDR072C].
- mannosylinositol phosphorylceramide D (C24) + 1-phosphatidyl-1D-myo-inositol (1-18:0, 2-18:1) => inositol phosphomannosylinositol phosphoceramide D (C24) + diglyceride (1-18:0, 2-18:1) in the cytoplasm. inositolphosphotransferase (PI (1-18:0, 2-18:1) MIPC-D (C24)), encoded by IPT1 [YDR072C].
- mannosylinositol phosphorylceramide D (C24) + 1-phosphatidyl-1D-myo-inositol (1-18:1, 2-18:1) => inositol phosphomannosylinositol phosphoceramide D (C24) + diglyceride (1-18:1, 2-18:1) in the cytoplasm. inositolphosphotransferase (PI (1-18:1, 2-18:1) MIPC-D (C24)), encoded by IPT1 [YDR072C].
- GDP-alpha-D-mannose + inositol-P-ceramide D (C26) => GDP + H+ + mannosylinositol phosphorylceramide D (C26) in the cytoplasm. MIPC synthase, encoded by (CSG2 [YBR036C] and CSH1 [YBR161W]) or (CSG2 [YBR036C] and SUR1 [YPL057C]). model.S(604,606) curated (PR #222)
- mannosylinositol phosphorylceramide D (C26) + 1-phosphatidyl-1D-myo-inositol (1-16:0, 2-16:1) => inositol phosphomannosylinositol phosphoceramide D (C26) + diglyceride (1-16:0, 2-16:1) in the cytoplasm. inositolphosphotransferase (PI (1-16:0, 2-16:1) MIPC-D (C26)), encoded by IPT1 [YDR072C].
- mannosylinositol phosphorylceramide D (C26) + 1-phosphatidyl-1D-myo-inositol (1-16:1, 2-16:1) => inositol phosphomannosylinositol phosphoceramide D (C26) + diglyceride (1-16:1, 2-16:1) in the cytoplasm. inositolphosphotransferase (PI (1-16:1, 2-16:1) MIPC-D (C26)), encoded by IPT1 [YDR072C].
- mannosylinositol phosphorylceramide D (C26) + 1-phosphatidyl-1D-myo-inositol (1-18:0, 2-16:1) => inositol phosphomannosylinositol phosphoceramide D (C26) + diglyceride (1-18:0, 2-16:1) in the cytoplasm. inositolphosphotransferase (PI (1-18:0, 2-16:1) MIPC-D (C26)), encoded by IPT1 [YDR072C].
- mannosylinositol phosphorylceramide D (C26) + 1-phosphatidyl-1D-myo-inositol (1-18:1, 2-16:1) => inositol phosphomannosylinositol phosphoceramide D (C26) + diglyceride (1-18:1, 2-16:1) in the cytoplasm. inositolphosphotransferase (PI (1-18:1, 2-16:1) MIPC-D (C26)), encoded by IPT1 [YDR072C].
- mannosylinositol phosphorylceramide D (C26) + 1-phosphatidyl-1D-myo-inositol (1-16:0, 2-18:1) => inositol phosphomannosylinositol phosphoceramide D (C26) + diglyceride (1-16:0, 2-18:1) in the cytoplasm. inositolphosphotransferase (PI (1-16:0, 2-18:1) MIPC-D (C26)), encoded by IPT1 [YDR072C].
- mannosylinositol phosphorylceramide D (C26) + 1-phosphatidyl-1D-myo-inositol (1-16:1, 2-18:1) => inositol phosphomannosylinositol phosphoceramide D (C26) + diglyceride (1-16:1, 2-18:1) in the cytoplasm. inositolphosphotransferase (PI (1-16:1, 2-18:1) MIPC-D (C26)), encoded by IPT1 [YDR072C].
- mannosylinositol phosphorylceramide D (C26) + 1-phosphatidyl-1D-myo-inositol (1-18:0, 2-18:1) => inositol phosphomannosylinositol phosphoceramide D (C26) + diglyceride (1-18:0, 2-18:1) in the cytoplasm. inositolphosphotransferase (PI (1-18:0, 2-18:1) MIPC-D (C26)), encoded by IPT1 [YDR072C].
- mannosylinositol phosphorylceramide D (C26) + 1-phosphatidyl-1D-myo-inositol (1-18:1, 2-18:1) => inositol phosphomannosylinositol phosphoceramide D (C26) + diglyceride (1-18:1, 2-18:1) in the cytoplasm. inositolphosphotransferase (PI (1-18:1, 2-18:1) MIPC-D (C26)), encoded by IPT1 [YDR072C].
- ceramide-1 (C24) + 1-phosphatidyl-1D-myo-inositol (1-18:1, 2-18:1) => inositol-P-ceramide A (C24) + diglyceride (1-18:1, 2-18:1) in the cytoplasm. IPC synthase (PI (1-18:1, 2-18:1) ceramide-1 (C24)), encoded by KEI1 [YDR367W] and AUR1 [YKL004W].
- GDP-alpha-D-mannose + inositol-P-ceramide A (C24) => GDP + H+ + mannosylinositol phosphorylceramide A (C24) in the cytoplasm. MIPC synthase, encoded by (CSG2 [YBR036C] and CSH1 [YBR161W]) or (CSG2 [YBR036C] and SUR1 [YPL057C]). model.S(604,597) curated (PR #222)
- mannosylinositol phosphorylceramide A (C24) + 1-phosphatidyl-1D-myo-inositol (1-16:0, 2-16:1) => inositol phosphomannosylinositol phosphoceramide A (C24) + diglyceride (1-16:0, 2-16:1) in the cytoplasm. inositolphosphotransferase (PI (1-16:0, 2-16:1) MIPC-A (C24)), encoded by IPT1 [YDR072C].
- mannosylinositol phosphorylceramide A (C24) + 1-phosphatidyl-1D-myo-inositol (1-16:1, 2-16:1) => inositol phosphomannosylinositol phosphoceramide A (C24) + diglyceride (1-16:1, 2-16:1) in the cytoplasm. inositolphosphotransferase (PI (1-16:1, 2-16:1) MIPC-A (C24)), encoded by IPT1 [YDR072C].
- mannosylinositol phosphorylceramide A (C24) + 1-phosphatidyl-1D-myo-inositol (1-18:0, 2-16:1) => inositol phosphomannosylinositol phosphoceramide A (C24) + diglyceride (1-18:0, 2-16:1) in the cytoplasm. inositolphosphotransferase (PI (1-18:0, 2-16:1) MIPC-A (C24)), encoded by IPT1 [YDR072C].
- mannosylinositol phosphorylceramide A (C24) + 1-phosphatidyl-1D-myo-inositol (1-18:1, 2-16:1) => inositol phosphomannosylinositol phosphoceramide A (C24) + diglyceride (1-18:1, 2-16:1) in the cytoplasm. inositolphosphotransferase (PI (1-18:1, 2-16:1) MIPC-A (C24)), encoded by IPT1 [YDR072C].
- mannosylinositol phosphorylceramide A (C24) + 1-phosphatidyl-1D-myo-inositol (1-16:0, 2-18:1) => inositol phosphomannosylinositol phosphoceramide A (C24) + diglyceride (1-16:0, 2-18:1) in the cytoplasm. inositolphosphotransferase (PI (1-16:0, 2-18:1) MIPC-A (C24)), encoded by IPT1 [YDR072C].
- mannosylinositol phosphorylceramide A (C24) + 1-phosphatidyl-1D-myo-inositol (1-16:1, 2-18:1) => inositol phosphomannosylinositol phosphoceramide A (C24) + diglyceride (1-16:1, 2-18:1) in the cytoplasm. inositolphosphotransferase (PI (1-16:1, 2-18:1) MIPC-A (C24)), encoded by IPT1 [YDR072C].
- mannosylinositol phosphorylceramide A (C24) + 1-phosphatidyl-1D-myo-inositol (1-18:0, 2-18:1) => inositol phosphomannosylinositol phosphoceramide A (C24) + diglyceride (1-18:0, 2-18:1) in the cytoplasm. inositolphosphotransferase (PI (1-18:0, 2-18:1) MIPC-A (C24)), encoded by IPT1 [YDR072C].
- mannosylinositol phosphorylceramide A (C24) + 1-phosphatidyl-1D-myo-inositol (1-18:1, 2-18:1) => inositol phosphomannosylinositol phosphoceramide A (C24) + diglyceride (1-18:1, 2-18:1) in the cytoplasm. inositolphosphotransferase (PI (1-18:1, 2-18:1) MIPC-A (C24)), encoded by IPT1 [YDR072C].
- ceramide-1 (C26) + 1-phosphatidyl-1D-myo-inositol (1-16:1, 2-16:1) => inositol-P-ceramide A (C26) + diglyceride (1-16:1, 2-16:1) in the cytoplasm. IPC synthase (PI (1-16:1, 2-16:1) ceramide-1 (C26)), encoded by KEI1 [YDR367W] and AUR1 [YKL004W].
- GDP-alpha-D-mannose + inositol-P-ceramide A (C26) => GDP + H+ + mannosylinositol phosphorylceramide A (C26) in the cytoplasm. MIPC synthase, encoded by (CSG2 [YBR036C] and CSH1 [YBR161W]) or (CSG2 [YBR036C] and SUR1 [YPL057C]). model.S(604,598) curated (PR #222)
- mannosylinositol phosphorylceramide A (C26) + 1-phosphatidyl-1D-myo-inositol (1-16:0, 2-16:1) => inositol phosphomannosylinositol phosphoceramide A (C26) + diglyceride (1-16:0, 2-16:1) in the cytoplasm. inositolphosphotransferase (PI (1-16:0, 2-16:1) MIPC-A (C26)), encoded by IPT1 [YDR072C].
- mannosylinositol phosphorylceramide A (C26) + 1-phosphatidyl-1D-myo-inositol (1-16:1, 2-16:1) => inositol phosphomannosylinositol phosphoceramide A (C26) + diglyceride (1-16:1, 2-16:1) in the cytoplasm. inositolphosphotransferase (PI (1-16:1, 2-16:1) MIPC-A (C26)), encoded by IPT1 [YDR072C].
- mannosylinositol phosphorylceramide A (C26) + 1-phosphatidyl-1D-myo-inositol (1-18:0, 2-16:1) => inositol phosphomannosylinositol phosphoceramide A (C26) + diglyceride (1-18:0, 2-16:1) in the cytoplasm. inositolphosphotransferase (PI (1-18:0, 2-16:1) MIPC-A (C26)), encoded by IPT1 [YDR072C].
- mannosylinositol phosphorylceramide A (C26) + 1-phosphatidyl-1D-myo-inositol (1-18:1, 2-16:1) => inositol phosphomannosylinositol phosphoceramide A (C26) + diglyceride (1-18:1, 2-16:1) in the cytoplasm. inositolphosphotransferase (PI (1-18:1, 2-16:1) MIPC-A (C26)), encoded by IPT1 [YDR072C].
- mannosylinositol phosphorylceramide A (C26) + 1-phosphatidyl-1D-myo-inositol (1-16:0, 2-18:1) => inositol phosphomannosylinositol phosphoceramide A (C26) + diglyceride (1-16:0, 2-18:1) in the cytoplasm. inositolphosphotransferase (PI (1-16:0, 2-18:1) MIPC-A (C26)), encoded by IPT1 [YDR072C].
- mannosylinositol phosphorylceramide A (C26) + 1-phosphatidyl-1D-myo-inositol (1-16:1, 2-18:1) => inositol phosphomannosylinositol phosphoceramide A (C26) + diglyceride (1-16:1, 2-18:1) in the cytoplasm. inositolphosphotransferase (PI (1-16:1, 2-18:1) MIPC-A (C26)), encoded by IPT1 [YDR072C].
- mannosylinositol phosphorylceramide A (C26) + 1-phosphatidyl-1D-myo-inositol (1-18:0, 2-18:1) => inositol phosphomannosylinositol phosphoceramide A (C26) + diglyceride (1-18:0, 2-18:1) in the cytoplasm. inositolphosphotransferase (PI (1-18:0, 2-18:1) MIPC-A (C26)), encoded by IPT1 [YDR072C].
- mannosylinositol phosphorylceramide A (C26) + 1-phosphatidyl-1D-myo-inositol (1-18:1, 2-18:1) => inositol phosphomannosylinositol phosphoceramide A (C26) + diglyceride (1-18:1, 2-18:1) in the cytoplasm. inositolphosphotransferase (PI (1-18:1, 2-18:1) MIPC-A (C26)), encoded by IPT1 [YDR072C].
- ceramide-3 (C26) + 1-phosphatidyl-1D-myo-inositol (1-18:0, 2-16:1) => inositol-P-ceramide C (C26) + diglyceride (1-18:0, 2-16:1) in the cytoplasm. IPC synthase (PI (1-18:0, 2-16:1) ceramide-3 (C26)), encoded by KEI1 [YDR367W] and AUR1 [YKL004W].
- GDP-alpha-D-mannose + inositol-P-ceramide C (C26) => GDP + H+ + mannosylinositol phosphorylceramide C (C26) in the cytoplasm. MIPC synthase, encoded by (CSG2 [YBR036C] and CSH1 [YBR161W]) or (CSG2 [YBR036C] and SUR1 [YPL057C]). model.S(604,604) curated (PR #222)
- mannosylinositol phosphorylceramide C (C26) + 1-phosphatidyl-1D-myo-inositol (1-16:0, 2-16:1) => inositol phosphomannosylinositol phosphoceramide C (C26) + diglyceride (1-16:0, 2-16:1) in the cytoplasm. inositolphosphotransferase (PI (1-16:0, 2-16:1) MIPC-C (C26)), encoded by IPT1 [YDR072C].
- mannosylinositol phosphorylceramide C (C26) + 1-phosphatidyl-1D-myo-inositol (1-16:1, 2-16:1) => inositol phosphomannosylinositol phosphoceramide C (C26) + diglyceride (1-16:1, 2-16:1) in the cytoplasm. inositolphosphotransferase (PI (1-16:1, 2-16:1) MIPC-C (C26)), encoded by IPT1 [YDR072C].
- mannosylinositol phosphorylceramide C (C26) + 1-phosphatidyl-1D-myo-inositol (1-18:0, 2-16:1) => inositol phosphomannosylinositol phosphoceramide C (C26) + diglyceride (1-18:0, 2-16:1) in the cytoplasm. inositolphosphotransferase (PI (1-18:0, 2-16:1) MIPC-C (C26)), encoded by IPT1 [YDR072C].
- mannosylinositol phosphorylceramide C (C26) + 1-phosphatidyl-1D-myo-inositol (1-18:1, 2-16:1) => inositol phosphomannosylinositol phosphoceramide C (C26) + diglyceride (1-18:1, 2-16:1) in the cytoplasm. inositolphosphotransferase (PI (1-18:1, 2-16:1) MIPC-C (C26)), encoded by IPT1 [YDR072C].
- mannosylinositol phosphorylceramide C (C26) + 1-phosphatidyl-1D-myo-inositol (1-16:0, 2-18:1) => inositol phosphomannosylinositol phosphoceramide C (C26) + diglyceride (1-16:0, 2-18:1) in the cytoplasm. inositolphosphotransferase (PI (1-16:0, 2-18:1) MIPC-C (C26)), encoded by IPT1 [YDR072C].
- mannosylinositol phosphorylceramide C (C26) + 1-phosphatidyl-1D-myo-inositol (1-16:1, 2-18:1) => inositol phosphomannosylinositol phosphoceramide C (C26) + diglyceride (1-16:1, 2-18:1) in the cytoplasm. inositolphosphotransferase (PI (1-16:1, 2-18:1) MIPC-C (C26)), encoded by IPT1 [YDR072C].
- mannosylinositol phosphorylceramide C (C26) + 1-phosphatidyl-1D-myo-inositol (1-18:0, 2-18:1) => inositol phosphomannosylinositol phosphoceramide C (C26) + diglyceride (1-18:0, 2-18:1) in the cytoplasm. inositolphosphotransferase (PI (1-18:0, 2-18:1) MIPC-C (C26)), encoded by IPT1 [YDR072C].
- mannosylinositol phosphorylceramide C (C26) + 1-phosphatidyl-1D-myo-inositol (1-18:1, 2-18:1) => inositol phosphomannosylinositol phosphoceramide C (C26) + diglyceride (1-18:1, 2-18:1) in the cytoplasm. inositolphosphotransferase (PI (1-18:1, 2-18:1) MIPC-C (C26)), encoded by IPT1 [YDR072C].

Subsystem: Sphingoglycolipid metabolism